Reactions with no subsystem in Loigolactobacillus backii (part 2 of 2)
Subsystem of Lactobacillus backii strain L101 (Tjmoutinho/Lactobacillus), a genome-scale metabolic model of Loigolactobacillus backii. It holds 262 reactions and 207 genes.

reaction | equation | compartment | EC | gene rule | PMID
8-methyl-trans-dec-2-enoyl-ACP:NAD+ oxidoreductase (A-specific) | NADH + H+ + 8-methyl-trans-dec-2-enoyl-ACP => NAD + 8-methyl-decanoyl-ACP | cytosol | 1.3.1.0 | 375175__SBML_DOT&SBML_DOT__peg_._2263 | -
8-methyl-decanoyl-ACP:malonyl-[acyl-carrier-protein] C-acyltransferase (decarboxylating) | Malonyl-acyl-carrierprotein- + 8-methyl-decanoyl-ACP => CO2 + ACP + 10-methyl-3-oxo-dodecanoyl-ACP | cytosol | 2.3.1.0 | (375175__SBML_DOT&SBML_DOT__peg_._1474 or 375175__SBML_DOT&SBML_DOT__peg_._2274) and 375175__SBML_DOT&SBML_DOT__peg_._2270 | -
10-methyl-3-oxo-dodecanoyl-ACP:NADP+ oxidoreductase | NADPH + H+ + 10-methyl-3-oxo-dodecanoyl-ACP => NADP + 10-methyl-3-hydroxy-dodecanoyl-ACP | cytosol | 1.1.1.0 | - | -
10-methyl-3-hydroxy-dodecanoyl-ACP hydro-lyase | 10-methyl-3-hydroxy-dodecanoyl-ACP => H2O + 10-methyl-trans-dodec-2-enoyl-ACP | cytosol | 4.2.1.0 | - | -
10-methyl-trans-dodec-2-enoyl-ACP:NAD+ oxidoreductase (A-specific) | NADH + H+ + 10-methyl-trans-dodec-2-enoyl-ACP => NAD + 10-methyl-dodecanoyl-ACP | cytosol | 1.3.1.0 | 375175__SBML_DOT&SBML_DOT__peg_._2263 | -
10-methyl-dodecanoyl-ACP:malonyl-[acyl-carrier-protein] C-acyltransferase (decarboxylating) | Malonyl-acyl-carrierprotein- + 10-methyl-dodecanoyl-ACP => CO2 + ACP + 12-methyl-3-oxo-tetra-decanoyl-ACP | cytosol | 2.3.1.0 | (375175__SBML_DOT&SBML_DOT__peg_._1474 or 375175__SBML_DOT&SBML_DOT__peg_._2274) and 375175__SBML_DOT&SBML_DOT__peg_._2270 | -
12-methyl-3-oxo-tetra-decanoyl-ACP:NADP+ oxidoreductase | NADPH + H+ + 12-methyl-3-oxo-tetra-decanoyl-ACP => NADP + 12-methyl-3-hydroxy-tetra-decanoyl-ACP | cytosol | 1.1.1.0 | - | -
12-methyl-3-hydroxy-tetra-decanoyl-ACP hydro-lyase | 12-methyl-3-hydroxy-tetra-decanoyl-ACP => H2O + 12-methyl-trans-tetra-dec-2-enoyl-ACP | cytosol | 4.2.1.0 | - | -
12-methyl-trans-tetra-dec-2-enoyl-ACP:NAD+ oxidoreductase (A-specific) | NADH + H+ + 12-methyl-trans-tetra-dec-2-enoyl-ACP => NAD + 12-methyl-tetra-decanoyl-ACP | cytosol | 1.3.1.0 | 375175__SBML_DOT&SBML_DOT__peg_._2263 | -
12-methyl-tetra-decanoyl-ACP:malonyl-[acyl-carrier-protein] C-acyltransferase (decarboxylating) | Malonyl-acyl-carrierprotein- + 12-methyl-tetra-decanoyl-ACP => CO2 + ACP + 14-methyl-3-oxo-hexa-decanoyl-ACP | cytosol | 2.3.1.0 | (375175__SBML_DOT&SBML_DOT__peg_._1474 or 375175__SBML_DOT&SBML_DOT__peg_._2274) and 375175__SBML_DOT&SBML_DOT__peg_._2270 | -
14-methyl-3-oxo-hexa-decanoyl-ACP:NADP+ oxidoreductase | NADPH + H+ + 14-methyl-3-oxo-hexa-decanoyl-ACP => NADP + 14-methyl-3-hydroxy-hexa-decanoyl-ACP | cytosol | 1.1.1.0 | - | -
14-methyl-3-hydroxy-hexa-decanoyl-ACP hydro-lyase | 14-methyl-3-hydroxy-hexa-decanoyl-ACP => H2O + 14-methyl-trans-hexa-dec-2-enoyl-ACP | cytosol | 4.2.1.0 | - | -
14-methyl-trans-hexa-dec-2-enoyl-ACP:NAD+ oxidoreductase (A-specific) | NADH + H+ + 14-methyl-trans-hexa-dec-2-enoyl-ACP => NAD + 14-methyl-hexa-decanoyl-ACP | cytosol | 1.3.1.0 | 375175__SBML_DOT&SBML_DOT__peg_._2263 | -
DNA replication | => DNA replication | cytosol | - | (375175__SBML_DOT&SBML_DOT__peg_._1111 or 375175__SBML_DOT&SBML_DOT__peg_._63) and 375175__SBML_DOT&SBML_DOT__peg_._1113 and 375175__SBML_DOT&SBML_DOT__peg_._1114 and 375175__SBML_DOT&SBML_DOT__peg_._1117 and 375175__SBML_DOT&SBML_DOT__peg_._1118 and 375175__SBML_DOT&SBML_DOT__peg_._1589 and 375175__SBML_DOT&SBML_DOT__peg_._1976 and 375175__SBML_DOT&SBML_DOT__peg_._224 and 375175__SBML_DOT&SBML_DOT__peg_._241 and 375175__SBML_DOT&SBML_DOT__peg_._2516 and 375175__SBML_DOT&SBML_DOT__peg_._542 and 375175__SBML_DOT&SBML_DOT__peg_._549 and 375175__SBML_DOT&SBML_DOT__peg_._550 and 375175__SBML_DOT&SBML_DOT__peg_._741 and 375175__SBML_DOT&SBML_DOT__peg_._750 and 375175__SBML_DOT&SBML_DOT__peg_._751 and 375175__SBML_DOT&SBML_DOT__peg_._760 and 375175__SBML_DOT&SBML_DOT__peg_._907 and 375175__SBML_DOT&SBML_DOT__peg_._915 | -
ATP:guanidinoethyyl-methyl-phosphate phosphotransferase | ATP + Guanidinoethyl methyl phosphate <=> ADP + H+ + N'-Phosphoguanidinoethyl methyl phosphate | cytosol | 2.7.3.7 | 375175__SBML_DOT&SBML_DOT__peg_._1455 | -
ATP:D-ribose-5-phosphate 1-phosphotransferase | ATP + H+ + ribose-5-phosphate <=> ADP + Ribose 1,5-bisphosphate | cytosol | 2.7.1.18 | 375175__SBML_DOT&SBML_DOT__peg_._1665 | -
isopentadecanoyl-lipoteichoic acid synthesis (n=24), linked, glucose substituted | 24 UDP-glucose + Isopentadecanoyllipoteichoic acid (n=24), linked, unsubstituted <=> 24 UDP + Isopentadecanoyllipoteichoic acid (n=24), linked, glucose substituted | cytosol | 2.4.1.52 | 375175__SBML_DOT&SBML_DOT__peg_._1813 or 375175__SBML_DOT&SBML_DOT__peg_._1814 or 375175__SBML_DOT&SBML_DOT__peg_._2683 or 375175__SBML_DOT&SBML_DOT__peg_._2684 | -
isohexadecanoyl-phosphatidate cytidylyltransferase | CTP + 1,2-diisohexadecanoyl-sn-glycerol 3-phosphate <=> PPi + H+ + CDP-1,2-diisohexadecanoylglycerol | cytosol | 2.7.7.41 | 375175__SBML_DOT&SBML_DOT__peg_._2589 | -
rxn03463 | CMP-N-acetylneuraminate + GT1a <=> CMP + H+ + GQ1 | cytosol | 2.4.99.8 | 375175__SBML_DOT&SBML_DOT__peg_._215 | -
ATP:nucleoside-phosphate phosphotransferase | ATP + Nucleoside phosphate <=> ADP + NDP | cytosol | 2.7.4.4 | 375175__SBML_DOT&SBML_DOT__peg_._221 | -
myristoyl-lipoteichoic acid synthesis (n=24), unlinked, D-alanine substituted | 24 ATP + 24 D-Alanine + Myristoyllipoteichoic acid (n=24), linked, unsubstituted => 24 PPi + 24 AMP + 50 H+ + Myristoyllipoteichoic acid (n=24), linked, D-alanine substituted | cytosol | - | 375175__SBML_DOT&SBML_DOT__peg_._2475 | -
L-Serine hydro-lyase (adding homocysteine) | L-Serine + Homocysteine <=> H2O + Cystathionine | cytosol | 4.2.1.22 | 375175__SBML_DOT&SBML_DOT__peg_._609 or 375175__SBML_DOT&SBML_DOT__peg_._609 | -
Methyltransferase | S-Adenosyl-homocysteine + H+ + 5-Methyltetrahydropteroyltri-L-glutamate <=> S-Adenosyl-L-methionine + Tetrahydropteroyltri-L-glutamate | cytosol | 2.1.1.- | 375175__SBML_DOT&SBML_DOT__peg_._258 or 375175__SBML_DOT&SBML_DOT__peg_._570 | -
CDP-diacylglycerol synthetase (n-C14:1) | CTP + 1,2-ditetradec-7-enoyl-sn-glycerol 3-phosphate <=> PPi + H+ + CDP-1,2-ditetradec-7-enoylglycerol | cytosol | 2.7.7.41 | 375175__SBML_DOT&SBML_DOT__peg_._2589 | -
NADH dehydrogenase (menaquinone-8 & 0 protons) | NADH + H+ + Menaquinone 8 => NAD + Menaquinol 8 | cytosol | 1.6.5.3 | 375175__SBML_DOT&SBML_DOT__peg_._1276 | -
galactosyltransferase I (LPS core synthesis) | UDP-glucose + glucosyl-inner core oligosaccharide lipid A <=> UDP + galactosyl-glucosyl-inner core oligosaccharide lipid A | cytosol | - | 375175__SBML_DOT&SBML_DOT__peg_._1031 | -
quinone reductase | NADH + H+ + 2-Demethylmenaquinone 8 => NAD + 2-Demethylmenaquinol 8 | cytosol | 1.6.5.2, 1.6.5.3 | 375175__SBML_DOT&SBML_DOT__peg_._1276 | -
rxn03185 | CMP-N-acetylneuraminate + GD1a <=> CMP + H+ + GT1b | cytosol | 2.4.99.8 | 375175__SBML_DOT&SBML_DOT__peg_._215 | -
rxn02687 | NAD + (R)-Mandelate <=> NADH + H+ + Benzoylformate | cytosol | 1.1.1.379, 1.2.1.- | 375175__SBML_DOT&SBML_DOT__peg_._2280 | -
ATP:sedoheptulose 1-phosphotransferase | ATP + Volemulose <=> ADP + Sedoheptulose 1-phosphate | cytosol | 2.7.1.3 | 375175__SBML_DOT&SBML_DOT__peg_._1444 | -
reduced-riboflavin:NAD+ oxidoreductase | NADH + 2 H+ + Riboflavin <=> NAD + Reduced riboflavin | cytosol | 1.5.1.30, 1.5.1.41 | 375175__SBML_DOT&SBML_DOT__peg_._212 | -
NAD kinase (dTTP) | NAD + TTP <=> NADP + H+ + dTDP | cytosol | 2.7.1.23 | 375175__SBML_DOT&SBML_DOT__peg_._33 | -
methionyl aminopeptidase | H2O + gly-pro-L => Glycine + L-Proline | cytosol | - | (375175__SBML_DOT&SBML_DOT__peg_._1419 or 375175__SBML_DOT&SBML_DOT__peg_._2114) or 375175__SBML_DOT&SBML_DOT__peg_._208 | -
isotetradecanoyl-phosphatidate cytidylyltransferase | CTP + 1,2-diisotetradecanoyl-sn-glycerol 3-phosphate <=> PPi + H+ + CDP-1,2-diisotetradecanoylglycerol | cytosol | 2.7.7.41 | 375175__SBML_DOT&SBML_DOT__peg_._2589 | -
lactate oxidation | L-Lactate + Ubiquinone-8 => Pyruvate + Ubiquinol-8 | cytosol | 1.1.2.3 | 375175__SBML_DOT&SBML_DOT__peg_._2312 or 375175__SBML_DOT&SBML_DOT__peg_._2353 or 375175__SBML_DOT&SBML_DOT__peg_._447 | -
2-Acetolactate pyruvate-lyase (carboxylating) | TPP + ALCTT <=> Pyruvate + 2-Hydroxyethyl-ThPP | cytosol | 2.2.1.6 | (375175__SBML_DOT&SBML_DOT__peg_._439 and 375175__SBML_DOT&SBML_DOT__peg_._440) or 375175__SBML_DOT&SBML_DOT__peg_._2700 | -
(S)-2-Aceto-2-hydroxybutanoate pyruvate-lyase (carboxylating) | 2-Oxobutyrate + 2-Hydroxyethyl-ThPP <=> TPP + 2-Aceto-2-hydroxybutanoate | cytosol | 2.2.1.6 | 375175__SBML_DOT&SBML_DOT__peg_._439 and 375175__SBML_DOT&SBML_DOT__peg_._440 | -
Biuret amidohydrolase | H2O + H+ + Biuret <=> CO2 + NH3 + Urea | cytosol | 3.5.1.84 | 375175__SBML_DOT&SBML_DOT__peg_._1572 | -
isopentadecanoyl-lipoteichoic acid synthesis (n=24), unlinked, D-alanine substituted | 24 ATP + 24 D-Alanine + Isopentadecanoyllipoteichoic acid (n=24), linked, unsubstituted => 24 PPi + 24 AMP + 48 H+ + Isopentadecanoyllipoteichoic acid (n=24), linked, D-alanine substituted | cytosol | - | 375175__SBML_DOT&SBML_DOT__peg_._2475 | -
14-methyl-trans-pentadec-2-enoyl-ACP:NAD+ oxidoreductase (A-specific) | NADH + H+ + 14-methyl-trans-pentadec-2-enoyl-ACP => NAD + 14-methyl-pentadecanoyl-ACP | cytosol | 1.3.1.0 | 375175__SBML_DOT&SBML_DOT__peg_._2263 | -
Undecaprenyl-diphospho-N-acetylmuramoyl-(N-acetylglucosamine)- | ATP + NH3 + Undecaprenyl-diphospho-N-acetylmuramoyl-(N-acetylglucosamine)-L-alanyl-D-glutamyl-L-lysyl-D-alanyl-D-alanine => ADP + Phosphate + H+ + Undecaprenyl-diphospho-N-acetylmuramoyl-(N-acetylglucosamine)-L-alanyl-D-glutaminyl-L-lysyl-D-alanyl-D-alanine | cytosol | 6.3.1.2 | 375175__SBML_DOT&SBML_DOT__peg_._884 | -
10-methyl-trans-undec-2-enoyl-ACP:NAD+ oxidoreductase (A-specific) | NADH + H+ + 10-methyl-trans-undec-2-enoyl-ACP => NAD + 10-methyl-undecanoyl-ACP | cytosol | 1.3.1.0 | 375175__SBML_DOT&SBML_DOT__peg_._2263 | -
10-methyl-undecanoyl-ACP:malonyl-[acyl-carrier-protein] C-acyltransferase (decarboxylating) | Malonyl-acyl-carrierprotein- + 10-methyl-undecanoyl-ACP => CO2 + ACP + 12-methyl-3-oxo-tridecanoyl-ACP | cytosol | 2.3.1.0 | (375175__SBML_DOT&SBML_DOT__peg_._1474 or 375175__SBML_DOT&SBML_DOT__peg_._2274) and 375175__SBML_DOT&SBML_DOT__peg_._2270 | -
6-methyl-trans-hept-2-enoyl-ACP:NAD+ oxidoreductase (A-specific) | NADH + H+ + 6-methyl-trans-hept-2-enoyl-ACP => NAD + 6-methyl-heptanoyl-ACP | cytosol | 1.3.1.0 | 375175__SBML_DOT&SBML_DOT__peg_._2263 | -
6-methyl-heptanoyl-ACP:malonyl-[acyl-carrier-protein] C-acyltransferase (decarboxylating) | Malonyl-acyl-carrierprotein- + 6-methyl-heptanoyl-ACP => CO2 + ACP + 8-methyl-3-oxo-nonanoyl-ACP | cytosol | 2.3.1.0 | (375175__SBML_DOT&SBML_DOT__peg_._1474 or 375175__SBML_DOT&SBML_DOT__peg_._2274) and 375175__SBML_DOT&SBML_DOT__peg_._2270 | -
guanylate kinase (GMP:dATP) | H+ + dATP + GMP <=> GDP + dADP | cytosol | - | 375175__SBML_DOT&SBML_DOT__peg_._221 | -
rxn03282 | NAD + 5beta-Cholestane-3alpha,7alpha,26-triol <=> NADH + H+ + 3alpha,7alpha-Dihydroxy-5beta-cholestan-26-al | cytosol | 1.1.1.1 | 375175__SBML_DOT&SBML_DOT__peg_._1232 or 375175__SBML_DOT&SBML_DOT__peg_._2305 or 375175__SBML_DOT&SBML_DOT__peg_._400 | -
RNA transcription | => RNA transcription | cytosol | - | 375175__SBML_DOT&SBML_DOT__peg_._1120 and 375175__SBML_DOT&SBML_DOT__peg_._2083 and 375175__SBML_DOT&SBML_DOT__peg_._240 and 375175__SBML_DOT&SBML_DOT__peg_._2604 and 375175__SBML_DOT&SBML_DOT__peg_._2605 and 375175__SBML_DOT&SBML_DOT__peg_._645 and 375175__SBML_DOT&SBML_DOT__peg_._646 and 375175__SBML_DOT&SBML_DOT__peg_._679 and 375175__SBML_DOT&SBML_DOT__peg_._766 | -
N-Methylhexanamide amidohydrolase | H2O + N-Methylhexanamide <=> Methanamine + Hexanoate | cytosol | 3.5.1.39 | 375175__SBML_DOT&SBML_DOT__peg_._119 | -
CDP-diacylglycerol synthetase (n-C12:0) | CTP + 1,2-didodecanoyl-sn-glycerol 3-phosphate <=> PPi + H+ + CDP-1,2-didodecanoylglycerol | cytosol | 2.7.7.41 | 375175__SBML_DOT&SBML_DOT__peg_._2589 | -
alpha-D-Hexose 1-phosphate 1,6-phosphomutase | alpha-D-Hexose 1-phosphate <=> alpha-D-Hexose 6-phosphate | cytosol | 5.4.2.2 | 375175__SBML_DOT&SBML_DOT__peg_._2073 | -
Acetyl-CoA:maltose O-acetyltransferase | Acetyl-CoA + Maltose => CoA + Acetyl-maltose | cytosol | 2.3.1.79 | 375175__SBML_DOT&SBML_DOT__peg_._1837 or 375175__SBML_DOT&SBML_DOT__peg_._2301 | -
isotetradecanoyl-lipoteichoic acid synthesis (n=24), unlinked, D-alanine substituted | 24 ATP + 24 D-Alanine + Isotetradecanoyllipoteichoic acid (n=24), linked, unsubstituted => 24 PPi + 24 AMP + 48 H+ + Isotetradecanoyllipoteichoic acid (n=24), linked, D-alanine substituted | cytosol | - | 375175__SBML_DOT&SBML_DOT__peg_._2475 | -
aminopeptidase | H2O + Ala-Leu => L-Alanine + L-Leucine | cytosol | 3.4.13.18 | (375175__SBML_DOT&SBML_DOT__peg_._1419 or 375175__SBML_DOT&SBML_DOT__peg_._2114) or 375175__SBML_DOT&SBML_DOT__peg_._208 | -
Secondary_alcohol:NAD+ oxidoreductase | NAD + Secondary alcohol <=> NADH + H+ + Ketone | cytosol | 1.1.1.1 | 375175__SBML_DOT&SBML_DOT__peg_._1232 or 375175__SBML_DOT&SBML_DOT__peg_._2305 or 375175__SBML_DOT&SBML_DOT__peg_._400 | -
myristoyl-lipoteichoic acid synthesis (n=24), linked, glucose substituted | 24 UDP-glucose + Myristoyllipoteichoic acid (n=24), linked, unsubstituted <=> 24 UDP + Myristoyllipoteichoic acid (n=24), linked, glucose substituted | cytosol | 2.4.1.52 | 375175__SBML_DOT&SBML_DOT__peg_._1813 or 375175__SBML_DOT&SBML_DOT__peg_._1814 or 375175__SBML_DOT&SBML_DOT__peg_._2683 or 375175__SBML_DOT&SBML_DOT__peg_._2684 | -
Protein biosynthesis | => Protein biosynthesis | cytosol | - | (375175__SBML_DOT&SBML_DOT__peg_._1514 or 375175__SBML_DOT&SBML_DOT__peg_._345) and (375175__SBML_DOT&SBML_DOT__peg_._40 or 375175__SBML_DOT&SBML_DOT__peg_._667) and 375175__SBML_DOT&SBML_DOT__peg_._1108 and 375175__SBML_DOT&SBML_DOT__peg_._1110 and 375175__SBML_DOT&SBML_DOT__peg_._1112 and 375175__SBML_DOT&SBML_DOT__peg_._1119 and 375175__SBML_DOT&SBML_DOT__peg_._1239 and 375175__SBML_DOT&SBML_DOT__peg_._1369 and 375175__SBML_DOT&SBML_DOT__peg_._1374 and 375175__SBML_DOT&SBML_DOT__peg_._1458 and 375175__SBML_DOT&SBML_DOT__peg_._1490 and 375175__SBML_DOT&SBML_DOT__peg_._1519 and 375175__SBML_DOT&SBML_DOT__peg_._1554 and 375175__SBML_DOT&SBML_DOT__peg_._1590 and 375175__SBML_DOT&SBML_DOT__peg_._1591 and 375175__SBML_DOT&SBML_DOT__peg_._1966 and 375175__SBML_DOT&SBML_DOT__peg_._1967 and 375175__SBML_DOT&SBML_DOT__peg_._1979 and 375175__SBML_DOT&SBML_DOT__peg_._1980 and 375175__SBML_DOT&SBML_DOT__peg_._1981 and 375175__SBML_DOT&SBML_DOT__peg_._2011 and 375175__SBML_DOT&SBML_DOT__peg_._205 and 375175__SBML_DOT&SBML_DOT__peg_._207 and 375175__SBML_DOT&SBML_DOT__peg_._2245 and 375175__SBML_DOT&SBML_DOT__peg_._225 and 375175__SBML_DOT&SBML_DOT__peg_._232 and 375175__SBML_DOT&SBML_DOT__peg_._2340 and 375175__SBML_DOT&SBML_DOT__peg_._2346 and 375175__SBML_DOT&SBML_DOT__peg_._2385 and 375175__SBML_DOT&SBML_DOT__peg_._2456 and 375175__SBML_DOT&SBML_DOT__peg_._2467 and 375175__SBML_DOT&SBML_DOT__peg_._2512 and 375175__SBML_DOT&SBML_DOT__peg_._2513 and 375175__SBML_DOT&SBML_DOT__peg_._2515 and 375175__SBML_DOT&SBML_DOT__peg_._2545 and 375175__SBML_DOT&SBML_DOT__peg_._2551 and 375175__SBML_DOT&SBML_DOT__peg_._2594 and 375175__SBML_DOT&SBML_DOT__peg_._2711 and 375175__SBML_DOT&SBML_DOT__peg_._2712 and 375175__SBML_DOT&SBML_DOT__peg_._304 and 375175__SBML_DOT&SBML_DOT__peg_._648 and 375175__SBML_DOT&SBML_DOT__peg_._649 and 375175__SBML_DOT&SBML_DOT__peg_._653 and 375175__SBML_DOT&SBML_DOT__peg_._654 and 375175__SBML_DOT&SBML_DOT__peg_._655 and 375175__SBML_DOT&SBML_DOT__peg_._656 and 375175__SBML_DOT&SBML_DOT__peg_._657 and 375175__SBML_DOT&SBML_DOT__peg_._658 and 375175__SBML_DOT&SBML_DOT__peg_._659 and 375175__SBML_DOT&SBML_DOT__peg_._660 and 375175__SBML_DOT&SBML_DOT__peg_._661 and 375175__SBML_DOT&SBML_DOT__peg_._662 and 375175__SBML_DOT&SBML_DOT__peg_._663 and 375175__SBML_DOT&SBML_DOT__peg_._664 and 375175__SBML_DOT&SBML_DOT__peg_._665 and 375175__SBML_DOT&SBML_DOT__peg_._666 and 375175__SBML_DOT&SBML_DOT__peg_._668 and 375175__SBML_DOT&SBML_DOT__peg_._669 and 375175__SBML_DOT&SBML_DOT__peg_._670 and 375175__SBML_DOT&SBML_DOT__peg_._671 and 375175__SBML_DOT&SBML_DOT__peg_._672 and 375175__SBML_DOT&SBML_DOT__peg_._673 and 375175__SBML_DOT&SBML_DOT__peg_._677 and 375175__SBML_DOT&SBML_DOT__peg_._678 and 375175__SBML_DOT&SBML_DOT__peg_._680 and 375175__SBML_DOT&SBML_DOT__peg_._696 and 375175__SBML_DOT&SBML_DOT__peg_._768 and 375175__SBML_DOT&SBML_DOT__peg_._769 and 375175__SBML_DOT&SBML_DOT__peg_._859 and 375175__SBML_DOT&SBML_DOT__peg_._860 and 375175__SBML_DOT&SBML_DOT__peg_._874 and 375175__SBML_DOT&SBML_DOT__peg_._892 and 375175__SBML_DOT&SBML_DOT__peg_._893 and 375175__SBML_DOT&SBML_DOT__peg_._924 | -
D-Mannitol-1-phosphate:NAD+ 5-oxidoreductase | NAD + D-mannitol-1-phosphate <=> NADH + H+ + D-fructose-6-phosphate | cytosol | 1.1.1.17 | 375175__SBML_DOT&SBML_DOT__peg_._1499 or 375175__SBML_DOT&SBML_DOT__peg_._1499 | -
ITP:D-fructose-6-phosphate 1-phosphotransferase | ITP + D-fructose-6-phosphate <=> H+ + IDP + D-fructose-1,6-bisphosphate | cytosol | 2.7.1.11 | 375175__SBML_DOT&SBML_DOT__peg_._1655 or 375175__SBML_DOT&SBML_DOT__peg_._2612 | -
UTP:D-fructose-6-phosphate 1-phosphotransferase | UTP + D-fructose-6-phosphate <=> UDP + H+ + D-fructose-1,6-bisphosphate | cytosol | 2.7.1.11 | 375175__SBML_DOT&SBML_DOT__peg_._1655 or 375175__SBML_DOT&SBML_DOT__peg_._2612 | -
ADP:D-fructose-6-phosphate 1-phosphotransferase | ADP + D-fructose-6-phosphate <=> AMP + 2 H+ + D-fructose-1,6-bisphosphate | cytosol | 2.7.1.146 | 375175__SBML_DOT&SBML_DOT__peg_._1262 | -
CTP:D-fructose-6-phosphate 1-phosphotransferase | CTP + D-fructose-6-phosphate <=> H+ + CDP + D-fructose-1,6-bisphosphate | cytosol | 2.7.1.11 | 375175__SBML_DOT&SBML_DOT__peg_._1655 or 375175__SBML_DOT&SBML_DOT__peg_._2612 | -
D-mannose-6-phosphate aldose-ketose-isomerase | D-mannose-6-phosphate <=> D-fructose-6-phosphate | cytosol | 5.3.1.8 | 375175__SBML_DOT&SBML_DOT__peg_._1663 | -
D-glucose-6-phosphate aldose-ketose-isomerase | D-glucose-6-phosphate <=> D-fructose-6-phosphate | cytosol | 5.3.1.9 | 375175__SBML_DOT&SBML_DOT__peg_._2494 | -
CDP-diacylglycerol synthetase (n-C16:1) | CTP + 1,2-dihexadec-9-enoyl-sn-glycerol 3-phosphate <=> PPi + H+ + CDP-1,2-dihexadec-9-enoylglycerol | cytosol | 2.7.7.41 | 375175__SBML_DOT&SBML_DOT__peg_._2589 | -
anteisopentadecanoyl-phosphatidate cytidylyltransferase | CTP + 1,2-dianteisopentadecanoyl-sn-glycerol 3-phosphate <=> PPi + H+ + CDP-1,2-dianteisopentadecanoylglycerol | cytosol | 2.7.7.41 | 375175__SBML_DOT&SBML_DOT__peg_._2589 | -
palmitoyl-lipoteichoic acid synthesis (n=24), unlinked, D-alanine substituted | 24 ATP + 24 D-Alanine + Palmitoyllipoteichoic acid (n=24), linked, unsubstituted => 24 PPi + 24 AMP + 48 H+ + Palmitoyllipoteichoic acid (n=24), linked, D-alanine substituted | cytosol | - | 375175__SBML_DOT&SBML_DOT__peg_._2475 | -
isohexadecanoyl-lipoteichoic acid synthesis (n=24), unlinked, D-alanine substituted | 24 ATP + 24 D-Alanine + Isohexadecanoyllipoteichoic acid (n=24), linked, unsubstituted => 24 PPi + 24 AMP + 48 H+ + Isohexadecanoyllipoteichoic acid (n=24), linked, D-alanine substituted | cytosol | - | 375175__SBML_DOT&SBML_DOT__peg_._2475 | -
anteisopentadecanoyl-lipoteichoic acid synthesis (n=24), linked, glucose substituted | 24 UDP-glucose + Anteisopentadecanoyllipoteichoic acid (n=24), linked, unsubstituted <=> 24 UDP + Anteisopentadecanoyllipoteichoic acid (n=24), linked, glucose substituted | cytosol | 2.4.1.52 | 375175__SBML_DOT&SBML_DOT__peg_._1813 or 375175__SBML_DOT&SBML_DOT__peg_._1814 or 375175__SBML_DOT&SBML_DOT__peg_._2683 or 375175__SBML_DOT&SBML_DOT__peg_._2684 | -
UDPglucosamine 4-epimerase | UDP-glucosamine <=> UDP-galactosamine | cytosol | 5.1.3.16 | 375175__SBML_DOT&SBML_DOT__peg_._1852 | -
Arbutin 6-phosphate glucohydrolase | H2O + Arbutin-6P <=> D-glucose-6-phosphate + Quinol | cytosol | 3.2.1.86 | 375175__SBML_DOT&SBML_DOT__peg_._1804 | -
trehalose 6-phosphate:phosphate b-D-glucosyltransferase | Phosphate + Trehalose 6-phosphate <=> D-glucose-6-phosphate + beta-D-Glucose 1-phosphate | cytosol | 2.4.1.216 | 375175__SBML_DOT&SBML_DOT__peg_._2072 | -
6-phospho-beta-glucosidase | H2O + Salicin-6P => D-glucose-6-phosphate + Saligenin | cytosol | - | 375175__SBML_DOT&SBML_DOT__peg_._1804 | -
ATP:erythritol 4-phosphotransferase | ATP + Phycite <=> ADP + D-Erythritol 4-phosphate | cytosol | 2.7.1.27 | 375175__SBML_DOT&SBML_DOT__peg_._268 or 375175__SBML_DOT&SBML_DOT__peg_._708 | -
3-Oxooctodecanoyl-ACP:malonyl-[acyl-carrier-protein] C-acyltransferase (decarboxylating) | hexadecanoyl-acp + Malonyl-acyl-carrierprotein- => CO2 + ACP + 3-Oxooctodecanoyl-ACP | cytosol | 2.3.1.0 | (375175__SBML_DOT&SBML_DOT__peg_._1474 or 375175__SBML_DOT&SBML_DOT__peg_._2274) and 375175__SBML_DOT&SBML_DOT__peg_._2270 | -
rxn04132 | H2O + 5-Hydroxyisourate => CO2 + H+ + (R)-Allantoin | cytosol | - | - | -
L-Lactate dehydrogenase (menaquinone) | L-Lactate + Menaquinone 8 => Pyruvate + Menaquinol 8 | cytosol | 1.1.2.3 | 375175__SBML_DOT&SBML_DOT__peg_._2312 or 375175__SBML_DOT&SBML_DOT__peg_._2353 or 375175__SBML_DOT&SBML_DOT__peg_._447 | -
anteisopentadecanoyl-lipoteichoic acid synthesis (n=24), unlinked, D-alanine substituted | 24 ATP + 24 D-Alanine + Anteisopentadecanoyllipoteichoic acid (n=24), linked, unsubstituted => 24 PPi + 24 AMP + 47 H+ + Anteisopentadecanoyllipoteichoic acid (n=24), linked, D-alanine substituted | cytosol | - | 375175__SBML_DOT&SBML_DOT__peg_._2475 | -
ATP:protein-L-histidine N(pi)-phosphotransferase | ATP + Protein histidine <=> ADP + H+ + Protein N-pros-phosphohistidine | cytosol | 2.7.13.1 | 375175__SBML_DOT&SBML_DOT__peg_._1316 or 375175__SBML_DOT&SBML_DOT__peg_._355 or 375175__SBML_DOT&SBML_DOT__peg_._840 | -
L-Serine hydro-lyase (adding homocysteine) | L-Serine + Selenohomocysteine <=> H2O + Selenocystathionine | cytosol | 4.2.1.22 | 375175__SBML_DOT&SBML_DOT__peg_._609 | -
isotetradecanoyl-lipoteichoic acid synthesis (n=24), linked, glucose substituted | 24 UDP-glucose + Isotetradecanoyllipoteichoic acid (n=24), linked, unsubstituted <=> 24 UDP + Isotetradecanoyllipoteichoic acid (n=24), linked, glucose substituted | cytosol | 2.4.1.52 | 375175__SBML_DOT&SBML_DOT__peg_._1813 or 375175__SBML_DOT&SBML_DOT__peg_._1814 or 375175__SBML_DOT&SBML_DOT__peg_._2683 or 375175__SBML_DOT&SBML_DOT__peg_._2684 | -
CDP-diacylglycerol synthetase (n-C18:1) | CTP + 1,2-dioctadec-11-enoyl-sn-glycerol 3-phosphate <=> PPi + H+ + CDP-1,2-dioctadec-11-enoylglycerol | cytosol | 2.7.7.41 | 375175__SBML_DOT&SBML_DOT__peg_._2589 | -
rxn06750 | CMP-N-acetylneuraminate + GM2 <=> CMP + H+ + GD2 | cytosol | 2.4.99.8 | 375175__SBML_DOT&SBML_DOT__peg_._215 | -
CDP-diacylglycerol synthetase (n-C16:0) | CTP + 1,2-dihexadecanoyl-sn-glycerol 3-phosphate <=> PPi + H+ + CDP-1,2-dihexadecanoylglycerol | cytosol | 2.7.7.41 | 375175__SBML_DOT&SBML_DOT__peg_._2589 | -
PPTT | Isopentenyldiphosphate + pendp => PPi + H+ + all-trans-Hexaprenyl diphosphate | cytosol | 2.5.1.-, 2.5.1.33 | 375175__SBML_DOT&SBML_DOT__peg_._929 or 375175__SBML_DOT&SBML_DOT__peg_._930 | -
trans-hexaprenyltranstransferase | Isopentenyldiphosphate + all-trans-Hexaprenyl diphosphate => PPi + H+ + all-trans-Heptaprenyl diphosphate | cytosol | 2.5.1.-, 2.5.1.30 | 375175__SBML_DOT&SBML_DOT__peg_._929 and 375175__SBML_DOT&SBML_DOT__peg_._930 | -
rxn12008 | Isopentenyldiphosphate + all-trans-Heptaprenyl diphosphate => PPi + H+ + Farnesylfarnesylgeraniol | cytosol | 2.5.1.- | - | -
4-methyl-trans-pent-2-enoyl-ACP:NAD+ oxidoreductase (A-specific) | NADH + H+ + 4-methyl-trans-pent-2-enoyl-ACP => NAD + 4-methyl-pentanoyl-ACP | cytosol | 1.3.1.0 | 375175__SBML_DOT&SBML_DOT__peg_._2263 | -
4-methyl-pentanoyl-ACP:malonyl-[acyl-carrier-protein] C-acyltransferase (decarboxylating) | Malonyl-acyl-carrierprotein- + 4-methyl-pentanoyl-ACP => CO2 + ACP + 6-methyl-3-oxo-heptanoyl-ACP | cytosol | 2.3.1.0 | (375175__SBML_DOT&SBML_DOT__peg_._1474 or 375175__SBML_DOT&SBML_DOT__peg_._2274) and 375175__SBML_DOT&SBML_DOT__peg_._2270 | -
12-methyl-trans-tridec-2-enoyl-ACP:NAD+ oxidoreductase (A-specific) | NADH + H+ + 12-methyl-trans-tridec-2-enoyl-ACP => NAD + 12-methyl-tridecanoyl-ACP | cytosol | 1.3.1.0 | 375175__SBML_DOT&SBML_DOT__peg_._2263 | -
12-methyl-tridecanoyl-ACP:malonyl-[acyl-carrier-protein] C-acyltransferase (decarboxylating) | Malonyl-acyl-carrierprotein- + 12-methyl-tridecanoyl-ACP => CO2 + ACP + 14-methyl-3-oxo-pentadecanoyl-ACP | cytosol | 2.3.1.0 | (375175__SBML_DOT&SBML_DOT__peg_._1474 or 375175__SBML_DOT&SBML_DOT__peg_._2274) and 375175__SBML_DOT&SBML_DOT__peg_._2270 | -
[Protein]-L-serine epimerase | Protein serine <=> [Protein]-D-serine | cytosol | 5.1.1.16 | 375175__SBML_DOT&SBML_DOT__peg_._1249 | -
ADP:D-ribose-5-phosphate adenylyltransferase | ADP + ribose-5-phosphate <=> Phosphate + ADPribose | cytosol | 2.7.7.35 | 375175__SBML_DOT&SBML_DOT__peg_._1030 | -
CMP-N-acetylneuraminate:alpha-N-acetylneuraminyl-2,3-beta-D-galactoside alpha-2,8-N-acetylneuraminyltransferase | CMP-N-acetylneuraminate + alpha-N-Acetylneuraminyl-2,3-beta-D-galactosyl-R <=> CMP + H+ + alpha-N-Acetylneuraminyl-2,8-alpha-N-acetylneuraminyl-2,3-beta-D- galactosyl-R | cytosol | 2.4.99.8 | 375175__SBML_DOT&SBML_DOT__peg_._215 | -
S-Methyl-3-phospho-1-thio-D-glycerate phosphohydrolase | H2O + S-Methyl-3-phospho-1-thio-D-glycerate <=> Phosphate + H+ + S-Methyl-1-thio-D-glycerate | cytosol | 3.1.3.14 | 375175__SBML_DOT&SBML_DOT__peg_._1891 | -
isohexadecanoyl-lipoteichoic acid synthesis (n=24), linked, glucose substituted | 24 UDP-glucose + Isohexadecanoyllipoteichoic acid (n=24), linked, unsubstituted <=> 24 UDP + Isohexadecanoyllipoteichoic acid (n=24), linked, glucose substituted | cytosol | 2.4.1.52 | 375175__SBML_DOT&SBML_DOT__peg_._1813 or 375175__SBML_DOT&SBML_DOT__peg_._1814 or 375175__SBML_DOT&SBML_DOT__peg_._2683 or 375175__SBML_DOT&SBML_DOT__peg_._2684 | -
Lysolecithin 2,3-acylmutase | 3-Lysolecithin <=> 2-Lysolecithin | cytosol | 5.4.1.1 | 375175__SBML_DOT&SBML_DOT__peg_._150 or 375175__SBML_DOT&SBML_DOT__peg_._190 | -
CoA,glutathione:NADP+ oxidoreductase (disulfide-forming) | NADP + CoA + GSH <=> NADPH + CoA-glutathione | cytosol | 1.8.1.10 | 375175__SBML_DOT&SBML_DOT__peg_._1946 | -
isopentadecanoyl-phosphatidate cytidylyltransferase | CTP + 1,2-diisopentadecanoyl-sn-glycerol 3-phosphate <=> PPi + H+ + CDP-1,2-diisopentadecanoylglycerol | cytosol | 2.7.7.41 | 375175__SBML_DOT&SBML_DOT__peg_._2589 | -
Dihydrolipoamide:NAD+ oxidoreductase | NAD + Dihydrolipoamide <=> NADH + H+ + Lipoamide | cytosol | 1.8.1.4 | 375175__SBML_DOT&SBML_DOT__peg_._1025 | -
6-phospho-beta-D-glucosyl-(1->4)-D-glucose 6-phosphoglucohydrolase | H2O + cellobiose 6-phoshate => D-Glucose + D-glucose-6-phosphate | cytosol | 3.2.1.86 | 375175__SBML_DOT&SBML_DOT__peg_._1804 or 375175__SBML_DOT&SBML_DOT__peg_._1804 | -
D-glucose aldose-ketose-isomerase | D-Glucose <=> D-Fructose | cytosol | 5.3.1.5 | 375175__SBML_DOT&SBML_DOT__peg_._2494 | -
8-methyl-trans-non-2-enoyl-ACP:NAD+ oxidoreductase (A-specific) | NADH + H+ + 8-methyl-trans-non-2-enoyl-ACP => NAD + 8-methyl-nonanoyl-ACP | cytosol | 1.3.1.0 | 375175__SBML_DOT&SBML_DOT__peg_._2263 | -
8-methyl-nonanoyl-ACP:malonyl-[acyl-carrier-protein] C-acyltransferase (decarboxylating) | Malonyl-acyl-carrierprotein- + 8-methyl-nonanoyl-ACP => CO2 + ACP + 10-methyl-3-oxo-undecanoyl-ACP | cytosol | 2.3.1.0 | (375175__SBML_DOT&SBML_DOT__peg_._1474 or 375175__SBML_DOT&SBML_DOT__peg_._2274) and 375175__SBML_DOT&SBML_DOT__peg_._2270 | -
Undecaprenyl-diphospho-N-acetylmuramoyl-(N-acetylglucosamine)- | ATP + NH3 + Undecaprenyl-diphospho-N-acetylmuramoyl--N-acetylglucosamine-L-ala-D-glu-meso-2-6-diaminopimeloyl-D-ala-D-ala => ADP + Phosphate + H+ + Undecaprenyl-diphospho-N-acetylmuramoyl-(N-acetylglucosamine)-L-alanyl-D-glutaminyl-meso-2,6-diaminopimeloyl-D-alanyl-D-alanine | cytosol | 6.3.1.2 | 375175__SBML_DOT&SBML_DOT__peg_._884 | -
adenylate kinase (Inorganic triphosphate) | AMP + Triphosphate <=> ADP + PPi | cytosol | - | 375175__SBML_DOT&SBML_DOT__peg_._675 | -
rxn04133 | H2O + 5-Hydroxyisourate => CO2 + H+ + Allantoin | cytosol | - | - | -
hydrogen peroxide reductase (thioredoxin) | H2O2 + trdrd => 2 H2O + trdox | cytosol | 1.11.1.- | Thioredoxin | -
trans-Octodec-2-enoyl-ACP:NAD+ oxidoreductase (A-specific) | NADH + H+ + trans-Octodec-2-enoyl-ACP => NAD + Octodecanoyl-ACP | cytosol | 1.3.1.0 | 375175__SBML_DOT&SBML_DOT__peg_._2263 | -
rxn06759 | CMP-N-acetylneuraminate + GM1 <=> CMP + H+ + GD1b | cytosol | 2.4.99.8 | 375175__SBML_DOT&SBML_DOT__peg_._215 | -
CDP-diacylglycerol synthetase (n-C14:0) | CTP + 1,2-ditetradecanoyl-sn-glycerol 3-phosphate <=> PPi + H+ + CDP-1,2-ditetradecanoylglycerol | cytosol | 2.7.7.41 | 375175__SBML_DOT&SBML_DOT__peg_._2589 | -
2-dehydropantoate formaldehyde-lyase (3-methyl-2-oxobutanoate-forming) | 2-Dehydropantoate <=> Formaldehyde + 3-Methyl-2-oxobutanoate | cytosol | 2.1.2.11, 4.1.2.12 | 375175__SBML_DOT&SBML_DOT__peg_._1002 | -
formaldehyde:NAD+ oxidoreductase (mycothiol-formylating) | NAD + Formaldehyde + Mycothiol <=> NADH + H+ + S-Formylmycothiol | cytosol | 1.2.1.-, 1.2.1.66 | 375175__SBML_DOT&SBML_DOT__peg_._2280 | -
Lysophospholipase L2 (2-acylglycerophosphoglycerol, n-C18:0) | H+ + ocdca + Glycerophosphoglycerol => H2O + 2-Acyl-sn-glycero-3-phosphoglycerol octadecanoyl | cytosol | 3.1.1.5 | - | -
Phospholipase A1 (phosphatidylglycerol, n-C18:0) (periplasm) | H+ + ocdca + 2-Acyl-sn-glycero-3-phosphoglycerol octadecanoyl => H2O + Phosphatidylglycerol dioctadecanoyl | cytosol | 3.1.1.32 | - | -
stearoyl-cardiolipin synthase | 2 Phosphatidylglycerol dioctadecanoyl => Glycerol + Stearoylcardiolipin (B. subtilis) | cytosol | - | - | -
CDP-glycerol:poly(glycerophosphate) glycerophosphotransferase | 45 CDPglycerol + N-Acetyl-beta-D-mannosaminyl-1,4-N-acetyl-D- glucosaminyldiphosphoundecaprenol => 45 CMP + 45 H+ + Prenol-45n teichoic acid | cytosol | 2.7.8.12 | - | -
Poly(glycerol-phosphate) alpha-glucosyltransferase | 45 UDP-glucose + Prenol-45n teichoic acid <=> 45 UDP + Prenol-45n teichoic acid-glucose substituted | cytosol | 2.4.1.52 | 375175__SBML_DOT&SBML_DOT__peg_._1813 or 375175__SBML_DOT&SBML_DOT__peg_._1814 or 375175__SBML_DOT&SBML_DOT__peg_._2683 or 375175__SBML_DOT&SBML_DOT__peg_._2684 | -
D-alanine-poly(phosphoribitol) ligase | 45 ATP + 45 D-Alanine + Prenol-45n teichoic acid => 45 PPi + 45 AMP + 90 H+ + Prenol-45n teichoic acid-alanine substituted | cytosol | 6.1.1.13 | 375175__SBML_DOT&SBML_DOT__peg_._2472 and 375175__SBML_DOT&SBML_DOT__peg_._2473 and 375175__SBML_DOT&SBML_DOT__peg_._2475 | -
S-adenosylmethione:2-demthylmenaquinone methyltransferase (menaquinone 7) | S-Adenosyl-homocysteine + H+ + Menaquinone 7 => S-Adenosyl-L-methionine + 2dmmq7 | cytosol | - | - | -
1,4-dihydroxy-2-naphthoate octaprenyltransferase | NADH + CO2 + PPi + H+ + 2dmmq7 => NAD + 1-4-Dihydroxy-2-naphthoate + all-trans-Heptaprenyl diphosphate | cytosol | - | - | -
TECA4S | H2O + 30 UDP-glucose + 30 UDP-N-acetyl-D-galactosamine => 30 UDP + 30 H+ + 30 UMP + tcam | cytosol | - | - | -
Lysophospholipase L2 (2-acylglycerophosphoethanolamine, n-C18:0) | H+ + Glycerophosphoethanolamine + ocdca => H2O + 2-Acyl-sn-glycero-3-phosphoethanolamine (n-C18:0) | cytosol | 3.1.1.5 | - | -
Phospholipase A1 (phosphatidylethanolamine, n-C18:0) (periplasm) | H+ + ocdca + 2-Acyl-sn-glycero-3-phosphoethanolamine (n-C18:0) => H2O + phosphatidylethanolamine dioctadecanoyl | cytosol | 3.1.1.32 | - | -
2-octaprenylphenol hydroxylase | O2 + 2 2-Octaprenylphenol => 2 2-Octaprenyl-6-hydroxyphenol | cytosol | - | - | -
Adenosine 3',5'-bisphosphate 3'-phosphohydrolase | H2O + Adenosine 3-5-bisphosphate => Phosphate + AMP | cytosol | 3.1.3.7 | - | -
2-octaprenyl-6-methoxyphenol hydroxylase | O2 + 2-Octaprenyl-6-methoxyphenol => H2O + 2-Octaprenyl-6-methoxy-1,4-benzoquinone | cytosol | - | - | -
biotin-carboxyl-carrier-protein:carbon-dioxide ligase (ADP-forming) | ATP + H2CO3 + Holo-[carboxylase] <=> ADP + Phosphate + H+ + Carboxybiotin-carboxyl-carrier protein | cytosol | 6.3.4.14 | (375175__SBML_DOT&SBML_DOT__peg_._1323 or 375175__SBML_DOT&SBML_DOT__peg_._2266) and (375175__SBML_DOT&SBML_DOT__peg_._1324 or 375175__SBML_DOT&SBML_DOT__peg_._1475 or 375175__SBML_DOT&SBML_DOT__peg_._2269) and 375175__SBML_DOT&SBML_DOT__peg_._2586 | -
Acetyl-CoA:carbon-dioxide ligase (ADP-forming) | Acetyl-CoA + Carboxybiotin-carboxyl-carrier protein => Malonyl-CoA + Holo-[carboxylase] | cytosol | 6.4.1.2 | (375175__SBML_DOT&SBML_DOT__peg_._1477 or 375175__SBML_DOT&SBML_DOT__peg_._2265) and (375175__SBML_DOT&SBML_DOT__peg_._1478 or 375175__SBML_DOT&SBML_DOT__peg_._2264) | -